AGORA2 Staphylococcus saprophyticus subsp saprophyticus ATCC 15305: Pentose phosphate pathway
Organism: Staphylococcus saprophyticus subsp saprophyticus ATCC 15305
26 reactions and 26 genes.

- ATP + 2-deoxy-D-ribose -> 2-deoxy-D-ribose 5-phosphate(2-) + ADP + proton in the cytosol. Deoxyribokinase (EC 2.7.1.15), encoded by g.966.peg.2362. Rhea 30874; KEGG R02750; MetaNetX MNXR97781.
- 2-deoxy-D-ribose 5-phosphate(2-) <-> Acetaldehyde + Glyceraldehyde 3-phosphate in the cytosol. 2-Deoxy-D-ribose-5-phosphate acetaldehyde-lyase (EC 4.1.2.4), encoded by g.966.peg.2122. MetaNetX MNXR50871.
- 2-Dehydro-3-deoxy-D-gluconate 6-phosphate <-> Glyceraldehyde 3-phosphate + Pyruvate in the cytosol. 2-dehydro-3-deoxy-D-gluconate-6-phosphate (EC 4.1.2.14), encoded by 342451.11.2174_1.peg. MetaNetX MNXR55318.
- Glyceraldehyde 3-phosphate + Sedoheptulose 7-phosphate <-> D-Erythrose 4-phosphate + D-Fructose 6-phosphate in the cytosol. Transaldolase (EC 2.2.1.2), encoded by 342451.11.983_41.peg. KEGG R01827; MetaNetX MNXR104715.
- Sedoheptulose 1,7-bisphosphate <-> Dihydroxyacetone phosphate + D-Erythrose 4-phosphate in the cytosol. Sedoheptulose 1,7-bisphosphate D-glyceraldehyde-3-phosphate-lyase (EC 4.1.2.13), encoded by g.966.peg.2358 or g.966.peg.1009. MetaNetX MNXR2186.
- D-Erythrose 4-phosphate + D-xylulose 5-phosphate(2-) <-> D-Fructose 6-phosphate + Glyceraldehyde 3-phosphate in the cytosol. Transketolase (EC 2.2.1.1), encoded by 342451.11.1419_42.peg. KEGG R01830; MetaNetX MNXR104869.
- alpha-D-Ribose 5-phosphate + D-xylulose 5-phosphate(2-) <-> Glyceraldehyde 3-phosphate + Sedoheptulose 7-phosphate in the cytosol. Transketolase (EC 2.2.1.1), encoded by 342451.11.1419_42.peg. MetaNetX MNXR104868.
- ATP + Sedoheptulose 7-phosphate -> ADP + proton + Sedoheptulose 1,7-bisphosphate in the cytosol. ATPSedoheptulose 7-phosphate 1-phosphotransferase (EC 2.7.1.11), encoded by g.966.peg.737 or g.966.peg.1341. MetaNetX MNXR4174.
- 2-Deoxy-D-ribose 1-phosphate <-> 2-deoxy-D-ribose 5-phosphate(2-) in the cytosol. 2-Deoxy-D-Ribose 1-Phosphate 1, 5-Phosphomutase Ec:5.4.2.7, encoded by g.966.peg.2423. MetaNetX MNXR4396.
- beta-D-glucose 6-phosphate + Nicotinamide adenine dinucleotide phosphate <-> 6-phospho-D-glucono-1,5-lactone + proton + Nicotinamide adenine dinucleotide phosphate - reduced in the cytosol. beta-D-Glucose-6-phosphateNADP+ 1-oxoreductase (EC 1.1.1.49), encoded by 342451.11.1250_46.peg. MetaNetX MNXR2456.
- 6-phospho-D-glucono-1,5-lactone + Water -> 6-Phospho-D-gluconate + proton in the cytosol. 6-Phosphogluconolactonase (EC 3.1.1.31), encoded by 342451.11.869_32.peg. Rhea 12559; KEGG R02035; MetaNetX MNXR102539.
- 6-Phospho-D-gluconate -> 2-Dehydro-3-deoxy-D-gluconate 6-phosphate + Water in the cytosol. 6-phosphogluconate dehydratase (EC 4.2.1.12), encoded by 342451.11.2284_2.peg. MetaNetX MNXR1874.
- 6-Phospho-D-gluconate + Nicotinamide adenine dinucleotide phosphate -> Carbon dioxide + Nicotinamide adenine dinucleotide phosphate - reduced + D-ribulose 5-phosphate(2-) in the cytosol. Phosphogluconate Dehydrogenase (EC 1.1.1.351, 1.1.1.44), encoded by 342451.11.1246_18.peg. Rhea 10119; KEGG R01528; MetaNetX MNXR100389.
- D-ribulose 5-phosphate(2-) <-> D-xylulose 5-phosphate(2-) in the cytosol. Ribulose 5-Phosphate 3-Epimerase (EC 5.1.3.1), encoded by g.966.peg.673. KEGG R01529; MetaNetX MNXR104083.
- alpha-D-Ribose 5-phosphate <-> D-ribulose 5-phosphate(2-) in the cytosol. Ribose-5-Phosphate Isomerase (EC 5.3.1.6), encoded by 342451.11.531_40.peg or 342451.11.573_39.peg. MetaNetX MNXR104084.
- D-Glucose 6-phosphate + Nicotinamide adenine dinucleotide phosphate -> 6-phospho-D-glucono-1,5-lactone + proton + Nicotinamide adenine dinucleotide phosphate - reduced in the cytosol. glucose 6-phosphate dehydrogenase, encoded by 342451.11.1250_46.peg.
- ATP + D-gluconate -> 6-Phospho-D-gluconate + ADP + proton in the cytosol. gluconokinase (EC 2.7.1.12), encoded by (g.966.peg.778 or g.966.peg.1431) or (g.966.peg.1431 or g.966.peg.778). Rhea 19436; KEGG R01737; MetaNetX MNXR100390.
- beta D-glucose + Nicotinamide adenine dinucleotide <-> Gluconolactone + proton + Nicotinamide adenine dinucleotide - reduced in the cytosol. beta-D-Glucose:NAD+ 1-oxoreductase (EC 1.1.1.47), encoded by 342451.11.658_16.peg. MetaNetX MNXR14840.
- beta D-glucose + Nicotinamide adenine dinucleotide phosphate <-> Gluconolactone + proton + Nicotinamide adenine dinucleotide phosphate - reduced in the cytosol. beta-D-Glucose:NADP+ 1-oxoreductase (EC 1.1.1.47), encoded by 342451.11.658_16.peg. MetaNetX MNXR6068.
- alpha-D-Ribose 1-phosphate <-> alpha-D-Ribose 5-phosphate in the cytosol. Phosphopentomutase (EC 5.4.2.-, 5.4.2.2, 5.4.2.7), encoded by g.966.peg.2423. MetaNetX MNXR103115.
- ATP + alpha-D-Ribose 5-phosphate <-> AMP + proton + 5-Phospho-alpha-D-ribose 1-diphosphate in the cytosol. Phosphoribosylpyrophosphate Synthetase (EC 2.7.6.1), encoded by g.966.peg.1798. MetaNetX MNXR103215.
- ATP + D-ribose -> ADP + proton + alpha-D-Ribose 5-phosphate in the cytosol. Ribokinase (EC 2.7.1.15), encoded by g.966.peg.2362. MetaNetX MNXR103431.
- ATP + D-ribulose -> ADP + proton + D-ribulose 5-phosphate(2-) in the cytosol. D-Ribulokinase (EC 2.7.1.47), encoded by g.966.peg.1808 or g.966.peg.2386.
- ATP + L-Ribulose -> ADP + proton + L-Ribulose 5-phosphate in the cytosol. L-ribulokinase (L-ribulose) (EC 2.7.1.16), encoded by g.966.peg.1808. MetaNetX MNXR5448.
- Nicotinamide adenine dinucleotide + xylitol <-> proton + Nicotinamide adenine dinucleotide - reduced + D-xylulose in the cytosol. Xylitol Dehydrogenase (D-Xyulose-Forming) (EC 1.1.1.9), encoded by g.966.peg.1908. MetaNetX MNXR84426.
- ATP + D-xylulose -> ADP + proton + D-xylulose 5-phosphate(2-) in the cytosol. Xylulokinase (EC 2.7.1.17), encoded by g.966.peg.1612 or g.966.peg.1643. KEGG R01639; MetaNetX MNXR105255.

Genes: g.966.peg.2362, g.966.peg.2122, 342451.11.2174_1.peg, 342451.11.2284_2.peg, g.966.peg.2358, g.966.peg.1009, 342451.11.1250_46.peg, 342451.11.1246_18.peg, g.966.peg.778, g.966.peg.1431, 342451.11.658_16.peg, g.966.peg.737, g.966.peg.1341, 342451.11.869_32.peg, g.966.peg.2423, g.966.peg.1798, g.966.peg.1808, g.966.peg.2386, g.966.peg.673, 342451.11.531_40.peg, 342451.11.573_39.peg, 342451.11.983_41.peg, 342451.11.1419_42.peg, g.966.peg.1612, g.966.peg.1643, g.966.peg.1908